Vitamin B2 metabolism in Yersinia enterocolitica subsp palearctica YE 150
Subsystem of AGORA2 Yersinia enterocolitica subsp palearctica YE 150, a genome-scale metabolic model of Yersinia enterocolitica subsp palearctica YE 150, version 2.01. It holds 14 reactions and 13 genes.

1. 3,4-Dihydroxy-2-butanone-4-phosphate synthase (DB4PS), EC 4.1.99.12
   D-ribulose 5-phosphate(2-) => 3,4-dihydroxy-2-butanone 4-phosphate + Formate + H+  (cytosol)
   Genes: 1329366.3.2489_6.peg
   MetaNetX MNXR26412

2. riboflavin synthase (RBFSa), EC 2.5.1.9
   4-(1-D-Ribitylamino)-5-aminouracil + 3,4-dihydroxy-2-butanone 4-phosphate => 6,7-Dimethyl-8-(1-D-ribityl)lumazine + 2 H2O + phosphate  (cytosol)
   Genes: 1329366.3.2067_8.peg
   MetaNetX MNXR82301

3. riboflavin synthase (RBFSb), EC 2.5.1.9
   2 6,7-Dimethyl-8-(1-D-ribityl)lumazine => 4-(1-D-Ribitylamino)-5-aminouracil + Riboflavin  (cytosol)
   Genes: 1329366.3.839_10.peg
   MetaNetX MNXR84099

4. Riboflavin Kinase (RBFK), EC 2.7.1.26
   ATP + Riboflavin => ADP + FMN + H+  (cytosol)
   Genes: 1329366.3.3841_17_19.peg
   KEGG R00549; MetaNetX MNXR103429

5. Acid Phosphatase (FMN) (ACP1_FMN_), EC 3.1.3.2
   FMN + H2O => phosphate + Riboflavin  (cytosol)
   Genes: WP_005161096.1
   MetaNetX MNXR68280

6. FMN Adenylyltransferase (FMNAT), EC 2.7.7.2
   ATP + FMN + H+ => FAD + Diphosphate  (cytosol)
   Genes: 1329366.3.3841_17_19.peg
   Rhea 17240; KEGG R00161; MetaNetX MNXR95501

7. diaminohydroxyphosphoribosylaminopryrimidine deaminase (25drapp) (DHPPDA2), EC 3.5.4.26
   2,5-Diamino-6-(ribosylamino)-4-(3H)-pyrimidinone 5-phosphate + H2O + H+ => 5-Amino-6-(5-phosphoribosylamino)uracil + Ammonium  (cytosol)
   Genes: 1329366.3.2068_2_5.peg

8. 5-amino-6-(5-phosphoribosylamino)uracil reductase (APRAUR), EC 1.1.1.193
   5-Amino-6-(5-phosphoribosylamino)uracil + H+ + NADPH => 5-Amino-6-(5-phosphoribitylamino)uracil + NADP+  (cytosol)
   Genes: 1329366.3.2068_2_5.peg
   MetaNetX MNXR745

9. pyrimidine phosphatase (PMDPHT), EC 3.1.3.-
   5-Amino-6-(5-phosphoribitylamino)uracil + H2O => 4-(1-D-Ribitylamino)-5-aminouracil + phosphate  (cytosol)
   MetaNetX MNXR4352

10. Ferroxidase (FERO), EC 1.16.3.1
   4 Fe2+ + 4 H+ + O2 => 4 Fe3+ + 2 H2O  (cytosol)
   Genes: YE150_RS12215
   MetaNetX MNXR2250

11. GTP cyclohydrolase II (GTPCII), EC 3.5.4.25
   GTP + 3 H2O => 2,5-Diamino-6-hydroxy-4-(5-phosphoribosylamino)-pyrimidine + Formate + 2 H+ + Diphosphate  (cytosol)
   Genes: 1329366.3.1074.peg
   MetaNetX MNXR2835

12. diaminohydroxyphosphoribosylaminopyrimidine deaminase (DHPPDA), EC 3.5.4.26
   2,5-Diamino-6-hydroxy-4-(5-phosphoribosylamino)-pyrimidine + H2O + H+ => 5-Amino-6-(5-phosphoribosylamino)uracil + Ammonium  (cytosol)
   Genes: YE150_RS10660 and YE150_RS10660
   MetaNetX MNXR82287

13. GTP diphosphokinase (GTPDPK), EC 2.7.6.5
   ATP + GTP => AMP + Guanosine 3-diphosphate 5-triphosphate + H+  (cytosol)
   Genes: YE150_RS01770 or YE150_RS06835
   MetaNetX MNXR69192

14. 5-Nucleotidase (dTMP) (NTD5_a), EC 3.1.3.35, 3.1.3.5, 3.1.3.89
   H2O + NMN => phosphate + N-Ribosylnicotinamide  (cytosol)
   Genes: YE150_RS11715 or YE150_RS11080
   MetaNetX MNXR15016